Cardiolipin Biosynthesis CL(i-12:0/a-15:0/18:2(9Z,11Z)/a-21:0) (SMP0049771, PW050679)

Organism: Homo sapiens
Category: Disease

Description
Cardiolipin (CL) is an important component of the inner mitochondrial membrane where it constitutes about 20% of the total lipid composition. It is essential for the optimal function of numerous enzymes that are involved in mitochondrial energy metabolism. (Wikipedia) Cardiolipin biosynthesis occurs mainly in the mitochondria, but there also exists an alternative synthesis route for CDP-diacylglycerol that takes place in the endoplasmic reticulum. This second route may supplement this pathway. All membrane-localized enzymes are coloured dark green in the image. First, dihydroxyacetone phosphate (or glycerone phosphate) from glycolysis is used by the cytosolic enzyme glycerol-3-phosphate dehydrogenase [NAD(+)] to synthesize sn-glycerol 3-phosphate. Second, the mitochondrial outer membrane enzyme glycerol-3-phosphate acyltransferase esterifies an acyl-group to the sn-1 position of sn-glycerol 3-phosphate to form 1-acyl-sn-glycerol 3-phosphate (lysophosphatidic acid or LPA). Third, the enzyme 1-acyl-sn-glycerol-3-phosphate acyltransferase converts LPA into phosphatidic acid (PA or 1,2-diacyl-sn-glycerol 3-phosphate) by esterifying an acyl-group to the sn-2 position of the glycerol backbone. PA is then transferred to the inner mitochondrial membrane to continue cardiolipin synthesis. Fourth, magnesium-dependent phosphatidate cytidylyltransferase catalyzes the conversion of PA into CDP-diacylglycerol. Fifth, CDP-diacylglycerol--glycerol-3-phosphate 3-phosphatidyltransferase synthesizes phosphatidylglycerophosphate (PGP). Sixth, phosphatidylglycerophosphatase and protein-tyrosine phosphatase dephosphorylates PGP to form phosphatidylglycerol (PG). Last, cardiolipin synthase catalyzes the synthesis of cardiolipin by transferring a phosphatidyl group from a second CDP-diacylglycerol to PG. It requires a divalent metal cation cofactor. Newly synthesized cardiolipins undergo remodeling, a process carried out by the enzyme tafazzin. A mutated tafazzin gene disrupts this post-synthetic remodeling and causes Barth syndrome (BTHS), an X-linked human disease (PMID: 16973164). BTHS patients seem to lack acyl specificity and consequently, many potential cardiolipin species can exist (PMID: 16226238).

Proteins
Phosphatidate cytidylyltransferase 2 (CDS2, O95674); Cardiolipin synthase (CRLS1, Q9UJA2); CDP-diacylglycerol--glycerol-3-phosphate 3-phosphatidyltransferase, mitochondrial (PGS1, Q32NB8); Glycerol-3-phosphate acyltransferase 1, mitochondrial (GPAM, Q9HCL2); Glycerol-3-phosphate dehydrogenase [NAD(+)], cytoplasmic (GPD1, P21695); Phosphatidylglycerophosphatase and protein-tyrosine phosphatase 1 (PTPMT1, Q8WUK0); 1-acyl-sn-glycerol-3-phosphate acyltransferase epsilon (AGPAT5, Q9NUQ2)

Metabolites
Anteisopentadecanoyl-CoA; CDP-DG(18:2(9Z,11Z)/a-21:0); CDP-DG(i-12:0/a-15:0); CL(i-12:0/a-15:0/18:2(9Z,11Z)/a-21:0); Coenzyme A; Cytidine monophosphate; Cytidine triphosphate; Dihydroxyacetone phosphate; Glycerol 3-phosphate; Hydrogen Ion; Isododecanoyl-CoA; LPA(i-12:0/0:0); NAD; NADH; PA(i-12:0/a-15:0); PG(i-12:0/a-15:0); PGP(i-12:0/a-15:0); Phosphate; Pyrophosphate; Water

Reactions
1. NADH + Dihydroxyacetone phosphate + Hydrogen Ion => NAD + Glycerol 3-phosphate; catalysed by Glycerol-3-phosphate dehydrogenase [NAD(+)], cytoplasmic (GPD1)
2. Isododecanoyl-CoA + Glycerol 3-phosphate => Coenzyme A + LPA(i-12:0/0:0); catalysed by Glycerol-3-phosphate acyltransferase 1, mitochondrial (GPAM)
3. LPA(i-12:0/0:0) + Anteisopentadecanoyl-CoA => Coenzyme A + PA(i-12:0/a-15:0); catalysed by 1-acyl-sn-glycerol-3-phosphate acyltransferase epsilon (AGPAT5)
4. Cytidine triphosphate + PA(i-12:0/a-15:0) => CDP-DG(i-12:0/a-15:0) + Pyrophosphate; catalysed by Phosphatidate cytidylyltransferase 2 (CDS2); EC 2.7.7.41
5. CDP-DG(i-12:0/a-15:0) + Glycerol 3-phosphate => Cytidine monophosphate + PGP(i-12:0/a-15:0); catalysed by CDP-diacylglycerol--glycerol-3-phosphate 3-phosphatidyltransferase, mitochondrial (PGS1); EC 2.7.8.5
6. Water + PGP(i-12:0/a-15:0) => PG(i-12:0/a-15:0) + Phosphate; catalysed by Phosphatidylglycerophosphatase and protein-tyrosine phosphatase 1 (PTPMT1)
7. PG(i-12:0/a-15:0) + CDP-DG(18:2(9Z,11Z)/a-21:0) => Cytidine monophosphate + CL(i-12:0/a-15:0/18:2(9Z,11Z)/a-21:0); catalysed by Cardiolipin synthase (CRLS1)

Linked pathways
Glycolysis via Dihydroxyacetone phosphate

References
PMID 16678169, PMID 21173190, PMID 22409430, PMID 18238778, PMID 16460752, PMID 24549054, PMID 7772607, PMID 14702039, PMID 17974005